A KEGG organism pathway
Organism: Rickettsia prowazekii Breinl (Prokaryotes > Bacteria > Alphaproteobacteria > Rickettsia)
The steps and any description are KEGG's general ones. This genome's genes are matched to them by orthology.

## Reaction sequence 1
1) Pyruvate + Thiamin diphosphate => 2-(alpha-Hydroxyethyl)thiamine diphosphate. Pyruvate + Thiamin diphosphate <=> 2-(alpha-Hydroxyethyl)thiamine diphosphate + CO2 (R00014, EC 1.2.4.1). Catalysed by pyruvate dehydrogenase E1 component subunit alpha: H375_3550; pyruvate dehydrogenase E1 component subunit beta: H375_3540.
2) 2-(alpha-Hydroxyethyl)thiamine diphosphate + Enzyme N6-(lipoyl)lysine <=> [Dihydrolipoyllysine-residue acetyltransferase] S-acetyldihydrolipoyllysine + Thiamin diphosphate (R03270, EC 1.2.4.1). Catalysed by pyruvate dehydrogenase E1 component subunit alpha: H375_3550; pyruvate dehydrogenase E1 component subunit beta: H375_3540.
3) [Dihydrolipoyllysine-residue acetyltransferase] S-acetyldihydrolipoyllysine => Acetyl-CoA + Enzyme N6-(dihydrolipoyl)lysine. Acetyl-CoA + Enzyme N6-(dihydrolipoyl)lysine <=> CoA + [Dihydrolipoyllysine-residue acetyltransferase] S-acetyldihydrolipoyllysine (R02569, EC 2.3.1.12). Catalysed by pyruvate dehydrogenase E2 component (dihydrolipoyllysine-residue acetyltransferase): H375_850.
  Alternative to steps 1-3: Pyruvate => Acetyl-CoA. Pyruvate + CoA + NAD+ <=> Acetyl-CoA + CO2 + NADH + H+ (R00209, EC 1.2.1.104). Catalysed by pyruvate dehydrogenase E1 component subunit alpha: H375_3550; pyruvate dehydrogenase E1 component subunit beta: H375_3540; dihydrolipoyl dehydrogenase: H375_7180; pyruvate dehydrogenase E2 component (dihydrolipoyllysine-residue acetyltransferase): H375_850.
4) Enzyme N6-(dihydrolipoyl)lysine <=> Enzyme N6-(lipoyl)lysine. Enzyme N6-(dihydrolipoyl)lysine + NAD+ <=> Enzyme N6-(lipoyl)lysine + NADH + H+ (R07618, EC 1.8.1.4). Catalysed by dihydrolipoyl dehydrogenase: H375_7180.

## Reaction sequence 2
1) Octanoyl-[acp] => [Lipoyl-carrier protein E2]-N6-octanoyl-L-lysine. Octanoyl-[acp] + Lipoyl-carrier protein E2 <=> [Lipoyl-carrier protein E2]-N6-octanoyl-L-lysine + Acyl-carrier protein (R12427, EC 2.3.1.181). Catalysed by lipoyl(octanoyl) transferase: H375_6390.
2) [Lipoyl-carrier protein E2]-N6-octanoyl-L-lysine => Enzyme N6-(dihydrolipoyl)lysine. [Lipoyl-carrier protein E2]-N6-octanoyl-L-lysine + [Fe-S] cluster scaffold protein carrying a [4Fe-4S]2+ cluster + 2 S-Adenosyl-L-methionine + 2 Reduced [2Fe-2S] ferredoxin + 8 H+ <=> Enzyme N6-(dihydrolipoyl)lysine + [Fe-S] cluster scaffold protein + 2 Hydrogen sulfide + 4 Fe2+ + 2 L-Methionine + 2 5'-Deoxyadenosine + 2 Oxidized [2Fe-2S] ferredoxin (R12423, EC 2.8.1.8). Catalysed by lipoyl synthase: H375_7830.
3) From the substrate of step 1: Octanoyl-[acp] => [Glycine cleavage system H]-N6-octanoyl-L-lysine. Octanoyl-[acp] + Glycine cleavage system H <=> [Glycine cleavage system H]-N6-octanoyl-L-lysine + Acyl-carrier protein (R12428, EC 2.3.1.181). Catalysed by lipoyl(octanoyl) transferase: H375_6390.
4) [Glycine cleavage system H]-N6-octanoyl-L-lysine => Dihydrolipoylprotein. [Glycine cleavage system H]-N6-octanoyl-L-lysine + [Fe-S] cluster scaffold protein carrying a [4Fe-4S]2+ cluster + 2 S-Adenosyl-L-methionine + 2 Reduced [2Fe-2S] ferredoxin + 8 H+ <=> Dihydrolipoylprotein + [Fe-S] cluster scaffold protein + 2 Hydrogen sulfide + 4 Fe2+ + 2 L-Methionine + 2 5'-Deoxyadenosine + 2 Oxidized [2Fe-2S] ferredoxin (R12424, EC 2.8.1.8). Catalysed by lipoyl synthase: H375_7830.

## Further reactions
  Dihydrolipoylprotein <=> Lipoylprotein. Dihydrolipoylprotein + NAD+ <=> Lipoylprotein + NADH + H+ (R03815, EC 1.8.1.4). Catalysed by dihydrolipoyl dehydrogenase: H375_7180.
  [Dihydrolipoyllysine-residue succinyltransferase] S-glutaryldihydrolipoyllysine => Enzyme N6-(dihydrolipoyl)lysine + Glutaryl-CoA. Glutaryl-CoA + Enzyme N6-(dihydrolipoyl)lysine <=> CoA + [Dihydrolipoyllysine-residue succinyltransferase] S-glutaryldihydrolipoyllysine (R02571, EC 2.3.1.61). Catalysed by 2-oxoglutarate dehydrogenase E2 component (dihydrolipoamide succinyltransferase): H375_4450.
  [Dihydrolipoyllysine-residue succinyltransferase] S-succinyldihydrolipoyllysine => Succinyl-CoA + Enzyme N6-(dihydrolipoyl)lysine. Succinyl-CoA + Enzyme N6-(dihydrolipoyl)lysine <=> CoA + [Dihydrolipoyllysine-residue succinyltransferase] S-succinyldihydrolipoyllysine (R02570, EC 2.3.1.61). Catalysed by 2-oxoglutarate dehydrogenase E2 component (dihydrolipoamide succinyltransferase): H375_4450.

Name of this pathway: Lipoic acid metabolism - Rickettsia prowazekii Breinl
KEGG pathway rpl00785
Class: Metabolism > Metabolism of cofactors and vitamins

## Modules complete in this genome
  Pyruvate oxidation, pyruvate => acetyl-CoA (M00307)
  Lipoic acid biosynthesis, plants and bacteria, octanoyl-ACP => dihydrolipoyl-E2/H (M00881)
